model_PKT_Acetone_iML1515 (anicetdji/metabolic-modelling): Oxidative Phosphorylation
Organism: Escherichia coli str. K-12 substr. MG1655
52 reactions and 103 genes.
The model file names no subsystems; reactions are grouped by the subsystem or pathway that their identifiers have in BiGG, VMH, KEGG or MetaCyc, so a group may be only a fragment of its pathway.

1. ATP synthase (four protons for one ATP) (periplasm), EC 3.6.3.14
   ADP [cytosol] + 4 H+ [periplasm] + Phosphate [cytosol] ⇌ ATP [cytosol] + H2O [cytosol] + 3 H+ [cytosol]
   Genes: (atpI [b3739] and (atpC [b3731] and atpG [b3733] and atpH [b3735] and atpA [b3734] and atpD [b3732]) and (atpB [b3738] and atpF [b3736] and atpE [b3737])) or ((atpC [b3731] and atpG [b3733] and atpH [b3735] and atpA [b3734] and atpD [b3732]) and (atpB [b3738] and atpF [b3736] and atpE [b3737]))

2. Gamma-butyrobetainyl-CoA: carnitine CoA transferase, EC 2.8.3.21
   Gamma-butyrobetainyl-CoA + L-Carnitine ⇌ L-Carnitinyl-CoA + Gamma-butyrobetaine  (cytosol)
   Genes: caiB [b0038]

3. Carnitine-CoA racemase, EC 5.1.1
   L-Carnitinyl-CoA ⇌ D-carnitinyl-CoA  (cytosol)
   Genes: caiD [b0036]

4. Crotonobetainyl-CoA: carnitine CoA transferase, EC 2.8.3.21
   L-Carnitine + Crotonobetainyl-CoA ⇌ L-Carnitinyl-CoA + Crotonobetaine  (cytosol)
   Genes: caiB [b0038]

5. Carnityl-CoA dehydratse, EC 4.2.1.149
   L-Carnitinyl-CoA ⇌ Crotonobetainyl-CoA + H2O  (cytosol)
   Genes: caiD [b0036]

6. Crotonobetaine-CoA Ligase
   ATP + Coenzyme A + Crotonobetaine → ADP + Crotonobetainyl-CoA + Phosphate  (cytosol)
   Genes: caiC [b0037]

7. Carnitine-CoA Ligase
   ATP + Coenzyme A + L-Carnitine → ADP + L-Carnitinyl-CoA + Phosphate  (cytosol)
   Genes: caiC [b0037]

8. D-Carnitine-CoA Ligase
   ATP + Coenzyme A + D-Carnitine → ADP + D-carnitinyl-CoA + Phosphate  (cytosol)
   Genes: caiC [b0037]

9. Cytochrome oxidase bd (ubiquinol-8: 2 protons) (periplasm)
   2 H+ [cytosol] + 0.5 O2 [cytosol] + Ubiquinol-8 [cytosol] → H2O [cytosol] + 2 H+ [periplasm] + Ubiquinone-8 [cytosol]
   Genes: (appC [b0978] and appB [b0979]) or (cydB [b0734] and cydA [b0733] and cydX [b4515])

10. Cytochrome oxidase bo3 (ubiquinol-8: 4 protons) (periplasm)
   4 H+ [cytosol] + 0.5 O2 [cytosol] + Ubiquinol-8 [cytosol] → H2O [cytosol] + 4 H+ [periplasm] + Ubiquinone-8 [cytosol]
   Genes: cyoA [b0432] and cyoB [b0431] and cyoD [b0429] and cyoC [b0430]

11. Formate dehydrogenase (quinone-8) (periplasm)
   Formate [periplasm] + 2 H+ [cytosol] + Ubiquinone-8 [cytosol] → CO2 [periplasm] + H+ [periplasm] + Ubiquinol-8 [cytosol]
   Genes: (fdoH [b3893] and fdoG [b3894] and fdoI [b3892]) or (fdnG [b1474] and fdnI [b1476] and fdnH [b1475])

12. Glycerol-3-phosphate dehydrogenase (ubiquinone-8)
   Glycerol 3-phosphate + Ubiquinone-8 → Dihydroxyacetone phosphate + Ubiquinol-8  (cytosol)
   Genes: (glpC [b2243] and glpB [b2242] and glpA [b2241]) or glpD [b3426]

13. Glucose dehydrogenase (ubiquinone-8 as acceptor) (periplasm)
   D-Glucose [periplasm] + H2O [periplasm] + Ubiquinone-8 [cytosol] → D-Gluconate [periplasm] + H+ [periplasm] + Ubiquinol-8 [cytosol]
   Genes: gcd [b0124] or yliI [b0837] Closed in the default model.

14. Hydrogenase (ubiquinone-8: 2 protons) (periplasm)
   Hydrogen [cytosol] + 2 H+ [cytosol] + Ubiquinone-8 [cytosol] → 2 H+ [periplasm] + Ubiquinol-8 [cytosol]
   Genes: (hyaB [b0973] and hyaC [b0974] and hyaA [b0972]) or (hybC [b2994] and hybO [b2997] and hybA [b2996] and hybB [b2995]) or (hycD [b2722] and hycC [b2723] and hycB [b2724] and hycF [b2720] and hycE [b2721] and hycG [b2719])

15. D-lactate dehydrogenase
   D-Lactate + Ubiquinone-8 → Pyruvate + Ubiquinol-8  (cytosol)
   Genes: dld [b2133]

16. Pyruvate oxidase
   H2O + Pyruvate + Ubiquinone-8 → Acetate + CO2 + Ubiquinol-8  (cytosol)
   Genes: poxB [b0871]

17. L-Lactate dehydrogenase (ubiquinone), EC 1.1.2.3
   L-Lactate + Ubiquinone-8 → Pyruvate + Ubiquinol-8  (cytosol)
   Genes: (ykgG [b0308] and ykgE [b0306] and ykgF [b0307]) or lldD [b3605]

18. NADH dehydrogenase (ubiquinone-8 & 3 protons) (periplasm), EC 1.6.5.3
   4 H+ [cytosol] + Nicotinamide adenine dinucleotide - reduced [cytosol] + Ubiquinone-8 [cytosol] → 3 H+ [periplasm] + Nicotinamide adenine dinucleotide [cytosol] + Ubiquinol-8 [cytosol]
   Genes: nuoK [b2279] and nuoM [b2277] and nuoF [b2284] and nuoH [b2282] and nuoL [b2278] and nuoA [b2288] and nuoN [b2276] and nuoB [b2287] and nuoG [b2283] and nuoI [b2281] and nuoC [b2286] and nuoJ [b2280] and nuoE [b2285]

19. NADH dehydrogenase (ubiquinone-8 )
   H+ + Nicotinamide adenine dinucleotide - reduced + Ubiquinone-8 → Nicotinamide adenine dinucleotide + Ubiquinol-8  (cytosol)
   Genes: ndh [b1109] or kefF [b0046] or yieF [b3713] or wrbA [b1004]

20. NADPH Quinone Reductase (Ubiquinone-8)
   H+ + Nicotinamide adenine dinucleotide phosphate - reduced + Ubiquinone-8 → Nicotinamide adenine dinucleotide phosphate + Ubiquinol-8  (cytosol)
   Genes: mdaB [b3028]

21. NAD transhydrogenase, EC 1.6.1.1, 1.6.1.2, 1.6.1.3
   Nicotinamide adenine dinucleotide + Nicotinamide adenine dinucleotide phosphate - reduced → Nicotinamide adenine dinucleotide - reduced + Nicotinamide adenine dinucleotide phosphate  (cytosol)
   Genes: sthA [b3962]

22. Nitrate reductase (Ubiquinol-8) (periplasm)
   2 H+ [cytosol] + Nitrate [cytosol] + Ubiquinol-8 [cytosol] → H2O [cytosol] + 2 H+ [periplasm] + Nitrite [cytosol] + Ubiquinone-8 [cytosol]
   Genes: (narY [b1467] and narZ [b1468] and narW [b1466] and narV [b1465]) or (narG [b1224] and narI [b1227] and narJ [b1226] and narH [b1225])

23. Nitrite Reductase (NADH), EC 1.7.1.15, 1.7.1.4
   5 H+ + 3 Nicotinamide adenine dinucleotide - reduced + Nitrite → 2 H2O + 3 Nicotinamide adenine dinucleotide + Ammonium  (cytosol)
   Genes: nirD [b3366] and nirB [b3365]

24. Polyphosphate kinase
   ATP + Phosphate → ADP + Diphosphate  (cytosol)
   Genes: ppk [b2501]

25. Polyphosphate kinase
   ATP + Diphosphate → ADP + Inorganic triphosphate  (cytosol)
   Genes: ppk [b2501]

26. Quinol monooxygenase (Ubiquinol-8)
   2 O2 + Ubiquinol-8 → 2 H+ + 2 Superoxide anion + Ubiquinone-8  (cytosol)
   Genes: ygiN [b3029]

27. Succinate dehydrogenase (irreversible)
   Ubiquinone-8 + Succinate → Fumarate + Ubiquinol-8  (cytosol)
   Genes: sdhC [b0721] and sdhD [b0722] and sdhA [b0723] and sdhB [b0724]

28. NAD(P) transhydrogenase (periplasm), EC 1.6.1.1
   2 H+ [periplasm] + Nicotinamide adenine dinucleotide - reduced [cytosol] + Nicotinamide adenine dinucleotide phosphate [cytosol] → 2 H+ [cytosol] + Nicotinamide adenine dinucleotide [cytosol] + Nicotinamide adenine dinucleotide phosphate - reduced [cytosol]
   Genes: pntB [b1602] and pntA [b1603]

29. Thioredoxin reductase (NADPH), EC 1.6.4.5, 1.8.1.9
   H+ + Nicotinamide adenine dinucleotide phosphate - reduced + Oxidized thioredoxin → Nicotinamide adenine dinucleotide phosphate + Reduced thioredoxin  (cytosol)
   Genes: (trxB [b0888] and trxA [b3781]) or (trxC [b2582] and trxB [b0888])

30. Cytochrome oxidase bd (menaquinol-8: 2 protons) (periplasm)
   2 H+ [cytosol] + Menaquinol 8 [cytosol] + 0.5 O2 [cytosol] → H2O [cytosol] + 2 H+ [periplasm] + Menaquinone 8 [cytosol]
   Genes: appC [b0978] and appB [b0979]

31. Formate Dehydrogenase (menaquinone-8) (periplasm)
   Formate [periplasm] + 2 H+ [cytosol] + Menaquinone 8 [cytosol] → CO2 [periplasm] + H+ [periplasm] + Menaquinol 8 [cytosol]
   Genes: (fdnG [b1474] and fdnI [b1476] and fdnH [b1475]) or (fdoH [b3893] and fdoG [b3894] and fdoI [b3892])

32. Dimethyl sulfoxide reductase (Menaquinol 8)
   Dimethyl sulfoxide + Menaquinol 8 → Dimethyl sulfide + H2O + Menaquinone 8  (cytosol)
   Genes: (ynfG [b1589] and ynfH [b1590] and ynfF [b1588] and ynfE [b1587]) or (dmsB [b0895] and dmsC [b0896] and dmsA [b0894])

33. Glycerol-3-phosphate dehydrogenase (menaquinone-8)
   Glycerol 3-phosphate + Menaquinone 8 → Dihydroxyacetone phosphate + Menaquinol 8  (cytosol)
   Genes: glpC [b2243] and glpB [b2242] and glpA [b2241]

34. Dimethyl sulfoxide reductase (Menaquinol 8) (periplasm)
   Dimethyl sulfoxide [periplasm] + Menaquinol 8 [cytosol] → Dimethyl sulfide [periplasm] + H2O [periplasm] + Menaquinone 8 [cytosol]
   Genes: torZ [b1872] and torY [b1873]

35. Hydrogenase (menaquinone8: 2 protons) (periplasm)
   Hydrogen [cytosol] + 2 H+ [cytosol] + Menaquinone 8 [cytosol] → 2 H+ [periplasm] + Menaquinol 8 [cytosol]
   Genes: (hyaB [b0973] and hyaC [b0974] and hyaA [b0972]) or (hybC [b2994] and hybO [b2997] and hybA [b2996] and hybB [b2995])

36. Nitrate reductase (Menaquinol-8) (periplasm)
   2 H+ [cytosol] + Menaquinol 8 [cytosol] + Nitrate [cytosol] → H2O [cytosol] + 2 H+ [periplasm] + Menaquinone 8 [cytosol] + Nitrite [cytosol]
   Genes: (narY [b1467] and narZ [b1468] and narW [b1466] and narV [b1465]) or (narG [b1224] and narI [b1227] and narJ [b1226] and narH [b1225])

37. L-Lactate dehydrogenase (menaquinone), EC 1.1.2.3
   L-Lactate + Menaquinone 8 → Menaquinol 8 + Pyruvate  (cytosol)
   Genes: (ykgE [b0306] and ykgG [b0308] and ykgF [b0307]) or lldD [b3605]

38. Quinol monooxygenase (menaquinol 8)
   Menaquinol 8 + 2 O2 → 2 H+ + Menaquinone 8 + 2 Superoxide anion  (cytosol)
   Genes: ygiN [b3029]

39. NADH dehydrogenase (menaquinone-8 & 0 protons)
   H+ + Menaquinone 8 + Nicotinamide adenine dinucleotide - reduced → Menaquinol 8 + Nicotinamide adenine dinucleotide  (cytosol)
   Genes: ndh [b1109] or yieF [b3713] or kefF [b0046] or wrbA [b1004]

40. Trimethylamine N-oxide reductase (menaquinol 8)
   H+ + Menaquinol 8 + Trimethylamine N-oxide → H2O + Menaquinone 8 + Trimethylamine  (cytosol)
   Genes: (dmsB [b0895] and dmsC [b0896] and dmsA [b0894]) or (ynfG [b1589] and ynfH [b1590] and ynfF [b1588] and ynfE [b1587])

41. NADH dehydrogenase (menaquinone-8 & 3 protons) (periplasm), EC 1.6.5.3
   4 H+ [cytosol] + Menaquinone 8 [cytosol] + Nicotinamide adenine dinucleotide - reduced [cytosol] → 3 H+ [periplasm] + Menaquinol 8 [cytosol] + Nicotinamide adenine dinucleotide [cytosol]
   Genes: nuoK [b2279] and nuoM [b2277] and nuoF [b2284] and nuoH [b2282] and nuoL [b2278] and nuoA [b2288] and nuoN [b2276] and nuoB [b2287] and nuoG [b2283] and nuoI [b2281] and nuoC [b2286] and nuoJ [b2280] and nuoE [b2285]

42. Trimethylamine N-oxide reductase (menaquinol 8) (periplasm)
   H+ [periplasm] + Menaquinol 8 [cytosol] + Trimethylamine N-oxide [periplasm] → H2O [periplasm] + Menaquinone 8 [cytosol] + Trimethylamine [periplasm]
   Genes: (torA [b0997] and torC [b0996]) or (torZ [b1872] and torY [b1873])

43. NADPH Quinone Reductase (Menaquinone-8)
   H+ + Menaquinone 8 + Nicotinamide adenine dinucleotide phosphate - reduced → Menaquinol 8 + Nicotinamide adenine dinucleotide phosphate  (cytosol)
   Genes: mdaB [b3028]

44. Dimethyl sulfoxide reductase (Demethylmenaquinol 8)
   2-Demethylmenaquinol 8 + Dimethyl sulfoxide → 2-Demethylmenaquinone 8 + Dimethyl sulfide + H2O  (cytosol)
   Genes: dmsB [b0895] and dmsC [b0896] and dmsA [b0894]

45. Glycerol-3-phosphate dehydrogenase (demethylmenaquinone-8), EC 1.1.99.5
   2-Demethylmenaquinone 8 + Glycerol 3-phosphate → 2-Demethylmenaquinol 8 + Dihydroxyacetone phosphate  (cytosol)
   Genes: glpC [b2243] and glpB [b2242] and glpA [b2241]

46. Dimethyl sulfoxide reductase (Demethylmenaquinol 8) (periplasm)
   2-Demethylmenaquinol 8 [cytosol] + Dimethyl sulfoxide [periplasm] → 2-Demethylmenaquinone 8 [cytosol] + Dimethyl sulfide [periplasm] + H2O [periplasm]
   Genes: torZ [b1872] and torY [b1873]

47. Hydrogenase (Demethylmenaquinone-8: 2 protons) (periplasm), EC 1.18.99.1
   2-Demethylmenaquinone 8 [cytosol] + Hydrogen [cytosol] + 2 H+ [cytosol] → 2-Demethylmenaquinol 8 [cytosol] + 2 H+ [periplasm]
   Genes: (hyaB [b0973] and hyaC [b0974] and hyaA [b0972]) or (hybC [b2994] and hybO [b2997] and hybA [b2996] and hybB [b2995])

48. Trimethylamine N-oxide reductase (demethylmenaquinol 8)
   2-Demethylmenaquinol 8 + H+ + Trimethylamine N-oxide → 2-Demethylmenaquinone 8 + H2O + Trimethylamine  (cytosol)
   Genes: dmsB [b0895] and dmsC [b0896] and dmsA [b0894]

49. NADH dehydrogenase (demethylmenaquinone-8 & 3 protons) (periplasm), EC 1.6.5.3
   2-Demethylmenaquinone 8 [cytosol] + 4 H+ [cytosol] + Nicotinamide adenine dinucleotide - reduced [cytosol] → 2-Demethylmenaquinol 8 [cytosol] + 3 H+ [periplasm] + Nicotinamide adenine dinucleotide [cytosol]
   Genes: nuoK [b2279] and nuoM [b2277] and nuoF [b2284] and nuoH [b2282] and nuoL [b2278] and nuoA [b2288] and nuoN [b2276] and nuoB [b2287] and nuoG [b2283] and nuoI [b2281] and nuoC [b2286] and nuoJ [b2280] and nuoE [b2285]

50. Trimethylamine N-oxide reductase (demethylmenaquinol 8) (periplasm)
   2-Demethylmenaquinol 8 [cytosol] + H+ [periplasm] + Trimethylamine N-oxide [periplasm] → 2-Demethylmenaquinone 8 [cytosol] + H2O [periplasm] + Trimethylamine [periplasm]
   Genes: (torA [b0997] and torC [b0996]) or (torZ [b1872] and torY [b1873])

51. NADH dehydrogenase (demethylmenaquinone-8 & 0 protons)
   2-Demethylmenaquinone 8 + H+ + Nicotinamide adenine dinucleotide - reduced → 2-Demethylmenaquinol 8 + Nicotinamide adenine dinucleotide  (cytosol)
   Genes: ndh [b1109] or wrbA [b1004] or kefF [b0046] or yieF [b3713]

52. NADPH Quinone Reductase (2-Demethylmenaquinone-8)
   2-Demethylmenaquinone 8 + H+ + Nicotinamide adenine dinucleotide phosphate - reduced → 2-Demethylmenaquinol 8 + Nicotinamide adenine dinucleotide phosphate  (cytosol)
   Genes: mdaB [b3028]

Genes: atpI, atpC, atpG, atpH, atpA, atpD, atpB, atpF, atpE, caiB, caiC, caiD, appC, appB, cydB, cydA, cydX, cyoA, cyoB, cyoD, cyoC, ynfG, ynfH, ynfF, ynfE, dmsB, dmsC, dmsA, torZ, torY, fdoH, fdoG, fdoI, fdnG, fdnI, fdnH, glpC, glpB, glpA, glpD, gcd, yliI, hyaB, hyaC, hyaA, hybC, hybO, hybA, hybB, hycD, hycC, hycB, hycF, hycE, hycG, dld, ykgG, ykgE, ykgF, lldD, ndh, yieF, kefF, wrbA, nuoK, nuoM, nuoF, nuoH, nuoL, nuoA, nuoN, nuoB, nuoG, nuoI, nuoC, nuoJ, nuoE, mdaB, sthA, narY, narZ, narW, narV, narG, narI, narJ, narH, nirD, nirB, poxB, ppk, ygiN, sdhC, sdhD, sdhA, sdhB, pntB, pntA, torA, torC, trxB, trxA, trxC